Cardiolipin Biosynthesis CL(a-15:0/23:0/25:0/a-25:0) (SMP0288127)

Organism: Homo sapiens
Category: Metabolite Pathway / Metabolic

Summary:
Cardiolipin (CL) is an important component of the inner mitochondrial membrane where it constitutes about 20% of the total lipid composition. It is essential for the optimal function of numerous enzymes that are involved in mitochondrial energy metabolism (Wikipedia). Cardiolipin biosynthesis occurs mainly in the mitochondria, but there also exists an alternative synthesis route for CDP-diacylglycerol that takes place in the endoplasmic reticulum. This second route may supplement this pathway. All membrane-localized enzymes are coloured dark green in the image. First, dihydroxyacetone phosphate (or glycerone phosphate) from glycolysis is used by the cytosolic enzyme glycerol-3-phosphate dehydrogenase [NAD(+)] to synthesize sn-glycerol 3-phosphate. Second, the mitochondrial outer membrane enzyme glycerol-3-phosphate acyltransferase esterifies an acyl-group to the sn-1 position of sn-glycerol 3-phosphate to form 1-acyl-sn-glycerol 3-phosphate (lysophosphatidic acid or LPA). Third, the enzyme 1-acyl-sn-glycerol-3-phosphate acyltransferase converts LPA into phosphatidic acid (PA or 1,2-diacyl-sn-glycerol 3-phosphate) by esterifying an acyl-group to the sn-2 position of the glycerol backbone. PA is then transferred to the inner mitochondrial membrane to continue cardiolipin synthesis. Fourth, magnesium-dependent phosphatidate cytidylyltransferase catalyzes the conversion of PA into CDP-diacylglycerol. Fifth, CDP-diacylglycerol--glycerol-3-phosphate 3-phosphatidyltransferase synthesizes phosphatidylglycerophosphate (PGP). Sixth, phosphatidylglycerophosphatase and protein-tyrosine phosphatase dephosphorylates PGP to form phosphatidylglycerol (PG). Last, cardiolipin synthase catalyzes the synthesis of cardiolipin by transferring a phosphatidyl group from a second CDP-diacylglycerol to PG. It requires a divalent metal cation cofactor.

Reactions among these elements:
1. Dihydroxyacetone phosphate + NADH => Glycerol 3-phosphate + NAD; catalyst: Glycerol-3-phosphate dehydrogenase [NAD(+)], cytoplasmic (GPD1)

Proteins:
Glycerol-3-phosphate dehydrogenase [NAD(+)], cytoplasmic (GPD1, P21695); 1-Acyl-sn-glycerol-3-phosphate acyltransferase epsilon (AGPAT5, Q9NUQ2); Phosphatidate cytidylyltransferase 2 (CDS2, O95674); CDP-diacylglycerol--glycerol-3-phosphate 3-phosphatidyltransferase, mitochondrial (PGS1, Q32NB8); Phosphatidylglycerophosphatase and protein-tyrosine phosphatase 1 (PTPMT1, Q8WUK0); Cardiolipin synthase (CRLS1, Q9UJA2); Glycerol-3-phosphate acyltransferase

Genes in the diagram:
GPAM

Metabolites:
Anteisopentadecanoyl-CoA; Coenzyme A; Cytidine monophosphate; Cytidine triphosphate; Dihydroxyacetone phosphate; Glycerol 3-phosphate; Hydrogen Ion; NAD; NADH; PG(16:0/16:0); Phosphate; Pyrophosphate; Water

References:
PMID 16678169, PMID 21173190, PMID 22409430, PMID 18238778, PMID 16460752, PMID 24549054, PMID 7772607, PMID 14702039, PMID 17974005